One subsystem of R_gnavus (DriesClose/Validation-PaRMMoSaHN), a genome-scale metabolic model of an organism or community that the file does not name: 6 reactions and 2 genes.

1. Nicotinate-nucleotide:dimethylbenzimidazole phospho-D-ribosyltransferase, EC 2.4.2.21
   Nicotinate ribonucleotide + Dimethylbenzimidazole <=> H+ + Niacin + alpha-Ribazole 5'-phosphate  (cytosol)
   Genes: BPNJPA_05180

2. alpha-ribazole 5-phosphate phosphatase, EC 3.1.3.73
   H2O + alpha-Ribazole 5'-phosphate => Phosphate + alpha-Ribazole  (cytosol)

3. Adenosylcobalamin 5'-phosphate synthase, EC 2.7.8.26
   alpha-Ribazole + Adenosylcobinamide-GDP <=> H+ + GMP + Calomide  (cytosol)
   Genes: BPNJPA_05185

4. Nicotinate-nucleotide 5-hydroxybenzimidazole phosphoribosyltransferase, EC 2.4.2.21
   Nicotinate ribonucleotide + 5-hydroxybenzimidazole => H+ + Niacin + N1-(5-Phospho-alpha-D-ribosyl)-5-hydroxybenzimidazole  (cytosol)
   Genes: BPNJPA_05180

5. adenosylcobinamide-GDP ribazoletransferase, EC 2.7.8.26
   Adenosylcobinamide-GDP + N1-(5-Phospho-alpha-D-ribosyl)-5-hydroxybenzimidazole => H+ + GMP + Coalpha-[alpha-(5-hydroxybenzimidazolyl)]-Cobeta-adenosylcobamide 5'-phosphate  (cytosol)
   Genes: BPNJPA_05185

6. adenosylcobalamin/?-ribazole phosphatase, EC 3.1.3.73
   H2O + Coalpha-[alpha-(5-hydroxybenzimidazolyl)]-Cobeta-adenosylcobamide 5'-phosphate => Phosphate + Coalpha-[alpha-(5-hydroxybenzimidazolyl)]-Cobeta-adenosylcobamide  (cytosol)

Subsystem: 5-methoxy-6-methylbenzimidazolyl adenosylcobamide biosynthesis from adenosylcobinamide-GDP